NOD-like receptor signaling pathway - Bacillus anthracis A0248
KEGG pathway bai04621
Organism: Bacillus anthracis A0248 (Prokaryotes > Bacteria > Bacilli > Bacillus)
Derived from the reference map by orthology, which does not show that the pathway is active here.
Class: Organismal Systems > Immune system

Interactions and regulation (reference wiring, genes placed by orthology):
- Key: -> activation, -| inhibition, => induced expression, =| repressed expression, --- binding, -+- dissociation, ..> indirect effect, -/- lost interaction, ... state change.
- lef --- pagA
- pagA --- lef

Genes:
- lef (BAA_A0173): anthrax lethal factor endopeptidase [K08645; EC 3.4.24.83]
- pagA (BAA_A0168): protective antigen [K11030]
- trx (BAA_4773): thioredoxin [K03671]
- BAA_1780: flagellin [K02406]
